A KEGG organism pathway
Organism: Candidatus Arthromitus sp. SFB-mouse-Japan (Prokaryotes > Bacteria > Clostridia > Neoarthromitus)
Derived from the reference map by orthology, which does not show that the pathway is active here.

[Reaction sequence 1]
1) Acetyl-CoA <=> Acetyl phosphate. Acetyl-CoA + Orthophosphate <=> CoA + Acetyl phosphate (R00230, EC 2.3.1.8). Catalysed by phosphate acetyltransferase: pta (SFBM_0625).
2) Acetyl phosphate <=> Acetate. ATP + Acetate <=> ADP + Acetyl phosphate (R00315, EC 2.7.2.1). Catalysed by acetate kinase: ackA (SFBM_0626).

[Reaction sequence 2 (genes listed for only part of it)]
1) beta-D-Glucose 6-phosphate <=> D-Glucono-1,5-lactone 6-phosphate. beta-D-Glucose 6-phosphate + NADP+ <=> D-Glucono-1,5-lactone 6-phosphate + NADPH + H+ (R02736, EC 1.1.1.363, 1.1.1.49). Catalysed by glucose-6-phosphate 1-dehydrogenase: SFBM_0396. Alternatively: beta-D-Glucose 6-phosphate + NAD+ <=> D-Glucono-1,5-lactone 6-phosphate + NADH + H+ (R10907, EC 1.1.1.363). Catalysed by glucose-6-phosphate 1-dehydrogenase: SFBM_0396.
2) D-Glucono-1,5-lactone 6-phosphate <=> 6-Phospho-D-gluconate. Reaction R02035. No gene is listed for this step.
3) 6-Phospho-D-gluconate <=> D-Ribulose 5-phosphate. 6-Phospho-D-gluconate + NADP+ <=> D-Ribulose 5-phosphate + CO2 + NADPH + H+ (R01528, EC 1.1.1.44). Catalysed by 6-phosphogluconate dehydrogenase: SFBM_0395. Alternatively: 6-Phospho-D-gluconate + NAD+ <=> D-Ribulose 5-phosphate + CO2 + NADH + H+ (R10221, EC 1.1.1.343). Catalysed by 6-phosphogluconate dehydrogenase: SFBM_0395.
4) D-Ribulose 5-phosphate <=> D-Xylulose 5-phosphate (R01529, EC 5.1.3.1). Catalysed by ribulose-phosphate 3-epimerase: SFBM_0328.
5) From the product of step 3: D-Ribulose 5-phosphate <=> D-Ribose 5-phosphate. D-Ribose 5-phosphate <=> D-Ribulose 5-phosphate (R01056, EC 5.3.1.6). Catalysed by ribose 5-phosphate isomerase B: SFBM_0593.
6) D-Ribose 5-phosphate + D-Xylulose 5-phosphate <=> Sedoheptulose 7-phosphate + D-Glyceraldehyde 3-phosphate. Sedoheptulose 7-phosphate + D-Glyceraldehyde 3-phosphate <=> D-Ribose 5-phosphate + D-Xylulose 5-phosphate (R01641, EC 2.2.1.1). Catalysed by transketolase: SFBM_1466, SFBM_1467.
7) Sedoheptulose 7-phosphate + D-Glyceraldehyde 3-phosphate <=> D-Erythrose 4-phosphate + D-Fructose 6-phosphate. Reaction R08575. No gene is listed for this step.
8) D-Erythrose 4-phosphate + D-Xylulose 5-phosphate <=> D-Fructose 6-phosphate + D-Glyceraldehyde 3-phosphate. D-Fructose 6-phosphate + D-Glyceraldehyde 3-phosphate <=> D-Erythrose 4-phosphate + D-Xylulose 5-phosphate (R01067, EC 2.2.1.1). Catalysed by transketolase: SFBM_1466, SFBM_1467.
9) D-Fructose 6-phosphate <=> alpha-D-Glucose 6-phosphate. alpha-D-Glucose 6-phosphate <=> D-Fructose 6-phosphate (R13199, EC 5.3.1.9). Catalysed by glucose-6-phosphate isomerase: pgi (SFBM_1082).
10) alpha-D-Glucose 6-phosphate <=> beta-D-Glucose 6-phosphate (R02739, EC 5.3.1.9). Catalysed by glucose-6-phosphate isomerase: pgi.

[Reaction sequence 3 (genes listed for only part of it)]
1) CO2 + D-Ribulose 1,5-bisphosphate <=> 3-Phospho-D-glycerate. Reaction R00024. No gene is listed for this step.
2) 3-Phospho-D-glycerate <=> 3-Phospho-D-glyceroyl phosphate. ATP + 3-Phospho-D-glycerate <=> ADP + 3-Phospho-D-glyceroyl phosphate (R01512, EC 2.7.2.3). Catalysed by phosphoglycerate kinase: pgk (SFBM_0194).
3) 3-Phospho-D-glyceroyl phosphate <=> D-Glyceraldehyde 3-phosphate. D-Glyceraldehyde 3-phosphate + Orthophosphate + NAD+ <=> 3-Phospho-D-glyceroyl phosphate + NADH + H+ (R01061, EC 1.2.1.12). Catalysed by glyceraldehyde 3-phosphate dehydrogenase (phosphorylating): SFBM_0193.
4) D-Glyceraldehyde 3-phosphate <=> Glycerone phosphate (R01015, EC 5.3.1.1). Catalysed by triosephosphate isomerase (TIM): SFBM_0195.
5) D-Glyceraldehyde 3-phosphate + Glycerone phosphate <=> D-Fructose 1,6-bisphosphate. D-Fructose 1,6-bisphosphate <=> Glycerone phosphate + D-Glyceraldehyde 3-phosphate (R01068, EC 4.1.2.13). Catalysed by fructose-bisphosphate aldolase, class II: fba (SFBM_1314).
6) D-Fructose 1,6-bisphosphate <=> D-Fructose 6-phosphate. Reaction R00762. No gene is listed for this step.
7) D-Fructose 6-phosphate + D-Glyceraldehyde 3-phosphate <=> D-Erythrose 4-phosphate + D-Xylulose 5-phosphate. Reaction R01067 (SFBM_1466, SFBM_1467), as in step 8 of reaction sequence 2.
8) D-Erythrose 4-phosphate + Glycerone phosphate <=> Sedoheptulose 1,7-bisphosphate. Sedoheptulose 1,7-bisphosphate <=> Glycerone phosphate + D-Erythrose 4-phosphate (R01829, EC 4.1.2.13). Catalysed by fructose-bisphosphate aldolase, class II: fba.
9) From the product of step 7: D-Erythrose 4-phosphate + D-Fructose 6-phosphate <=> Sedoheptulose 7-phosphate + D-Glyceraldehyde 3-phosphate. Reaction R08575. No gene is listed for this step.
10) From the product of step 8: Sedoheptulose 1,7-bisphosphate <=> Sedoheptulose 7-phosphate. Reaction R01845. No gene is listed for this step.
11) Sedoheptulose 7-phosphate + D-Glyceraldehyde 3-phosphate <=> D-Ribose 5-phosphate + D-Xylulose 5-phosphate. Reaction R01641 (SFBM_1466, SFBM_1467), as in step 6 of reaction sequence 2.
12) D-Ribose 5-phosphate <=> D-Ribulose 5-phosphate. Reaction R01056 (SFBM_0593), as in step 5 of reaction sequence 2.
13) From the product of step 11: D-Xylulose 5-phosphate <=> D-Ribulose 5-phosphate. Reaction R01529 (SFBM_0328), as in step 4 of reaction sequence 2.
14) D-Ribulose 5-phosphate <=> D-Ribulose 1,5-bisphosphate. Reaction R01523. No gene is listed for this step.

[Further reactions]
  Acetyl-CoA <=> Malonyl-CoA. ATP + Acetyl-CoA + HCO3- <=> ADP + Orthophosphate + Malonyl-CoA (R00742, EC 6.4.1.2). Catalysed by acetyl-CoA carboxylase, biotin carboxylase subunit: accC (SFBM_0847); acetyl-CoA carboxylase carboxyl transferase subunit alpha: SFBM_0845; acetyl-CoA carboxylase carboxyl transferase subunit beta: SFBM_0846; acetyl-CoA carboxylase biotin carboxyl carrier protein: SFBM_0849.
  Acetaldehyde <=> Acetyl-CoA. Acetaldehyde + CoA + NAD+ <=> Acetyl-CoA + NADH + H+ (R00228, EC 1.2.1.10). Catalysed by acetaldehyde dehydrogenase / alcohol dehydrogenase: SFBM_1344.
  Acetyl-CoA <=> Pyruvate. 2 Reduced ferredoxin + Acetyl-CoA + CO2 + 2 H+ <=> 2 Oxidized ferredoxin + Pyruvate + CoA (R01196, EC 1.2.7.1, 1.2.7.11). Catalysed by 2-oxoglutarate/2-oxoacid ferredoxin oxidoreductase subunit alpha: SFBM_1351; 2-oxoglutarate/2-oxoacid ferredoxin oxidoreductase subunit beta: SFBM_1350; pyruvate-ferredoxin/flavodoxin oxidoreductase: SFBM_0557.
  Acetyl-CoA <=> Pyruvate. Pyruvate + CoA + Oxidized flavodoxin <=> Acetyl-CoA + CO2 + Reduced flavodoxin (R10866, EC 1.2.8.1). Catalysed by pyruvate-ferredoxin/flavodoxin oxidoreductase: SFBM_0557.
  Pyruvate <=> Phosphoenolpyruvate. ATP + Pyruvate + Orthophosphate <=> AMP + Phosphoenolpyruvate + Diphosphate (R00206, EC 2.7.9.1). Catalysed by pyruvate, orthophosphate dikinase: SFBM_0533.
  Succinyl-CoA <=> 2-Oxoglutarate. 2 Reduced ferredoxin + Succinyl-CoA + CO2 + 2 H+ <=> 2 Oxidized ferredoxin + 2-Oxoglutarate + CoA (R01197, EC 1.2.7.11, 1.2.7.3). Catalysed by 2-oxoglutarate/2-oxoacid ferredoxin oxidoreductase subunit alpha: SFBM_1351; 2-oxoglutarate/2-oxoacid ferredoxin oxidoreductase subunit beta: SFBM_1350; 2-oxoglutarate ferredoxin oxidoreductase subunit delta: SFBM_1352; 2-oxoglutarate ferredoxin oxidoreductase subunit gamma: SFBM_1349.
  2-Oxoglutarate <=> L-Glutamate. L-Glutamate + NADP+ + H2O <=> 2-Oxoglutarate + Ammonia + NADPH + H+ (R00248, EC 1.4.1.4). Catalysed by glutamate dehydrogenase (NADP+): gdhA (SFBM_1232).
  Glycine <=> L-Serine. 5,10-Methylenetetrahydrofolate + Glycine + H2O <=> Tetrahydrofolate + L-Serine (R00945, EC 2.1.2.1). Catalysed by glycine hydroxymethyltransferase: glyA (SFBM_0854).
  Hydroxypyruvate <=> D-Glycerate. D-Glycerate + NAD+ <=> Hydroxypyruvate + NADH + H+ (R01388, EC 1.1.1.29). Catalysed by glycerate dehydrogenase: SFBM_1041.
  2-Phospho-D-glycerate <=> Phosphoenolpyruvate. 2-Phospho-D-glycerate <=> Phosphoenolpyruvate + H2O (R00658, EC 4.2.1.11). Catalysed by enolase 1/2/3: eno (SFBM_0197).
  10-Formyltetrahydrofolate <=> 5,10-Methenyltetrahydrofolate. 5,10-Methenyltetrahydrofolate + H2O <=> 10-Formyltetrahydrofolate + H+ (R01655, EC 3.5.4.9). Catalysed by methylenetetrahydrofolate dehydrogenase (NADP+) / methenyltetrahydrofolate cyclohydrolase: folD (SFBM_0880).
  5,10-Methenyltetrahydrofolate <=> 5,10-Methylenetetrahydrofolate. 5,10-Methylenetetrahydrofolate + NADP+ <=> 5,10-Methenyltetrahydrofolate + NADPH (R01220, EC 1.5.1.5). Catalysed by methylenetetrahydrofolate dehydrogenase (NADP+) / methenyltetrahydrofolate cyclohydrolase: folD.
  L-Aspartate <=> 4-Phospho-L-aspartate. ATP + L-Aspartate <=> ADP + 4-Phospho-L-aspartate (R00480, EC 2.7.2.4). Catalysed by aspartate kinase: SFBM_0153, SFBM_0738.
  4-Phospho-L-aspartate <=> L-Aspartate 4-semialdehyde. L-Aspartate 4-semialdehyde + Orthophosphate + NADP+ <=> 4-Phospho-L-aspartate + NADPH + H+ (R02291, EC 1.2.1.11). Catalysed by aspartate-semialdehyde dehydrogenase: SFBM_0489.
  Ascorbate <=> L-Ascorbate 6-phosphate. Protein N(pi)-phospho-L-histidine + Ascorbate <=> Protein histidine + L-Ascorbate 6-phosphate (R07671, EC 2.7.1.194). Catalysed by ascorbate PTS system EIIA or EIIAB component: SFBM_0710, SFBM_1006; ascorbate PTS system EIIB component: SFBM_0712, sgaB (SFBM_1004); ascorbate PTS system EIIC component: SFBM_0711, SFBM_1005.
  L-Xylulose 5-phosphate <=> L-Ribulose 5-phosphate. L-Ribulose 5-phosphate <=> L-Xylulose 5-phosphate (R03244, EC 5.1.3.22). Catalysed by L-ribulose-5-phosphate 3-epimerase: SFBM_1001.
  D-Fructose 6-phosphate <=> D-Fructose 1,6-bisphosphate. ATP + D-Fructose 6-phosphate <=> ADP + D-Fructose 1,6-bisphosphate (R00756, EC 2.7.1.11). Catalysed by 6-phosphofructokinase 1: pfkA (SFBM_0083); ATP-dependent phosphofructokinase / diphosphate-dependent phosphofructokinase: SFBM_1234.
  Acetaldehyde <=> Acetate. Acetaldehyde + NAD+ + H2O <=> Acetate + NADH + H+ (R00710, EC 1.2.1.3). Catalysed by aldehyde dehydrogenase (NAD+): SFBM_0225.
  Glycolate <=> Glyoxylate. Glycolate + NAD+ <=> Glyoxylate + NADH + H+ (R00717, EC 1.1.1.29). Catalysed by glycerate dehydrogenase: SFBM_1041.
  Pyruvate <=> Phosphoenolpyruvate. ATP + Pyruvate <=> ADP + Phosphoenolpyruvate (R00200, EC 2.7.1.40). Catalysed by pyruvate kinase: pyK (SFBM_0084).
  L-Glutamate <=> L-Glutamyl-tRNA(Glu). tRNA(Glu) + L-Glutamate + ATP <=> L-Glutamyl-tRNA(Glu) + Diphosphate + AMP (R05578, EC 6.1.1.17). Catalysed by glutamyl-tRNA synthetase: SFBM_1213.
  D-Fructose 6-phosphate <=> D-Fructose 1,6-bisphosphate. Diphosphate + D-Fructose 6-phosphate <=> Orthophosphate + D-Fructose 1,6-bisphosphate (R00764, EC 2.7.1.90). Catalysed by ATP-dependent phosphofructokinase / diphosphate-dependent phosphofructokinase: SFBM_1234.
  D-Ribose 5-phosphate <=> 5-Phospho-alpha-D-ribose 1-diphosphate. ATP + D-Ribose 5-phosphate <=> AMP + 5-Phospho-alpha-D-ribose 1-diphosphate (R01049, EC 2.7.6.1). Catalysed by ribose-phosphate pyrophosphokinase: prsA (SFBM_1453).
  Glutaconyl-1-CoA <=> Crotonoyl-CoA. Glutaconyl-1-CoA <=> Crotonoyl-CoA + CO2 (R03028, EC 1.3.8.6, 7.2.4.5). Catalysed by carboxybiotin decarboxylase: SFBM_1184; glutaconyl-CoA/methylmalonyl-CoA decarboxylase subunit gamma: SFBM_1185; glutaconyl-CoA/methylmalonyl-CoA decarboxylase subunit delta: SFBM_1186.
  L-Serine <=> 5,10-Methylenetetrahydromethanopterin. L-Serine + 5,6,7,8-Tetrahydromethanopterin <=> 5,10-Methylenetetrahydromethanopterin + Glycine + H2O (R09099, EC 2.1.2.1). Catalysed by glycine hydroxymethyltransferase: glyA.
  2-Phospho-D-glycerate <=> 3-Phospho-D-glycerate (R01518, EC 5.4.2.12). Catalysed by 2,3-bisphosphoglycerate-independent phosphoglycerate mutase: SFBM_0196.
  alpha-D-Glucose 6-phosphate <=> beta-D-Fructose 6-phosphate (R02740, EC 5.3.1.9). Catalysed by glucose-6-phosphate isomerase: pgi.
  L-Aspartate 4-semialdehyde <=> (2S,4S)-4-Hydroxy-2,3,4,5-tetrahydrodipicolinate. L-Aspartate 4-semialdehyde + Pyruvate <=> (2S,4S)-4-Hydroxy-2,3,4,5-tetrahydrodipicolinate + H2O (R10147, EC 4.3.3.7). Catalysed by 4-hydroxy-tetrahydrodipicolinate synthase: SFBM_0488.
  Ammonia <=> L-Glutamine. ATP + L-Glutamate + Ammonia <=> ADP + Orthophosphate + L-Glutamine (R00253, EC 6.3.1.2). Catalysed by glutamine synthetase: SFBM_1473.
  3'-Phosphoadenylyl sulfate <=> Adenylyl sulfate. 3'-Phosphoadenylyl sulfate + H2O <=> Adenylyl sulfate + Orthophosphate (R00508, EC 3.1.3.7). Catalysed by bifunctional oligoribonuclease and PAP phosphatase NrnA: SFBM_0732.
  D-Glucose 1-phosphate <=> UDP-glucose. UTP + D-Glucose 1-phosphate <=> Diphosphate + UDP-glucose (R00289, EC 2.7.7.9). Catalysed by UTP--glucose-1-phosphate uridylyltransferase: galU (SFBM_0056).
  (R)-Lactate <=> Pyruvate. (R)-Lactate + NAD+ <=> Pyruvate + NADH + H+ (R00704, EC 1.1.1.28). Catalysed by D-lactate dehydrogenase: SFBM_0480.
  Ethanol <=> Acetaldehyde. Ethanol + NAD+ <=> Acetaldehyde + NADH + H+ (R00754, EC 1.1.1.1). Catalysed by acetaldehyde dehydrogenase / alcohol dehydrogenase: SFBM_1344.
  D-Fructose 1-phosphate <=> Glycerone phosphate. D-Fructose 1-phosphate <=> Glycerone phosphate + D-Glyceraldehyde (R02568, EC 4.1.2.13). Catalysed by fructose-bisphosphate aldolase, class II: fba.
  beta-D-Glucose <=> beta-D-Glucose 6-phosphate. ATP + beta-D-Glucose <=> ADP + beta-D-Glucose 6-phosphate (R01600, EC 2.7.1.2). Catalysed by glucokinase: SFBM_0287, SFBM_0785.
  alpha-D-Glucose <=> alpha-D-Glucose 6-phosphate. ATP + alpha-D-Glucose <=> ADP + alpha-D-Glucose 6-phosphate (R01786, EC 2.7.1.2). Catalysed by glucokinase: SFBM_0287, SFBM_0785.
  D-Glucose 1-phosphate <=> alpha-D-Glucose 6-phosphate (R00959, EC 5.4.2.2). Catalysed by phosphoglucomutase: SFBM_0925.
  Butanal <=> Butanoyl-CoA. Butanal + CoA + NAD+ <=> Butanoyl-CoA + NADH + H+ (R01172, EC 1.2.1.10). Catalysed by acetaldehyde dehydrogenase / alcohol dehydrogenase: SFBM_1344.
  L-Rhamnulose <=> L-Rhamnulose 1-phosphate. ATP + L-Rhamnulose <=> ADP + L-Rhamnulose 1-phosphate (R03014, EC 2.7.1.5). Catalysed by rhamnulokinase: SFBM_0454.
  LL-2,6-Diaminoheptanedioate <=> meso-2,6-Diaminoheptanedioate (R02735, EC 5.1.1.7). Catalysed by diaminopimelate epimerase: SFBM_0220.
  meso-2,6-Diaminoheptanedioate <=> L-Lysine. meso-2,6-Diaminoheptanedioate <=> L-Lysine + CO2 (R00451, EC 4.1.1.20). Catalysed by diaminopimelate decarboxylase: SFBM_0154.
  D-Fructose <=> D-Fructose 1-phosphate. Protein N(pi)-phospho-L-histidine + D-Fructose <=> Protein histidine + D-Fructose 1-phosphate (R03232, EC 2.7.1.202). Catalysed by fructose PTS system EIIBC or EIIC component: SFBM_0650.
  D-Allose 6-phosphate <=> D-Allulose 6-phosphate (R09030, EC 5.3.1.6). Catalysed by ribose 5-phosphate isomerase B: SFBM_0593.
  2,3,4,5-Tetrahydrodipicolinate <=> (2S,4S)-4-Hydroxy-2,3,4,5-tetrahydrodipicolinate. 2,3,4,5-Tetrahydrodipicolinate + NAD+ + H2O <=> (2S,4S)-4-Hydroxy-2,3,4,5-tetrahydrodipicolinate + NADH + H+ (R04198, EC 1.17.1.8). Catalysed by 4-hydroxy-tetrahydrodipicolinate reductase: SFBM_0487.
  2,3,4,5-Tetrahydrodipicolinate <=> (2S,4S)-4-Hydroxy-2,3,4,5-tetrahydrodipicolinate. 2,3,4,5-Tetrahydrodipicolinate + NADP+ + H2O <=> (2S,4S)-4-Hydroxy-2,3,4,5-tetrahydrodipicolinate + NADPH + H+ (R04199, EC 1.17.1.8). Catalysed by 4-hydroxy-tetrahydrodipicolinate reductase: SFBM_0487.
  2,3,4,5-Tetrahydrodipicolinate <=> N-Succinyl-2-L-amino-6-oxoheptanedioate. Succinyl-CoA + 2,3,4,5-Tetrahydrodipicolinate + H2O <=> CoA + N-Succinyl-2-L-amino-6-oxoheptanedioate (R04365, EC 2.3.1.117). Catalysed by 2,3,4,5-tetrahydropyridine-2,6-dicarboxylate N-succinyltransferase: SFBM_1055.
  Chloroacetaldehyde <=> Chloroacetic acid. Chloroacetaldehyde + NAD+ + H2O <=> Chloroacetic acid + NADH + H+ (R05286, EC 1.2.1.3). Catalysed by aldehyde dehydrogenase (NAD+): SFBM_0225.
  trans-3-Chloro-2-propene-1-ol <=> trans-3-Chloroallyl aldehyde. trans-3-Chloro-2-propene-1-ol + NAD+ <=> trans-3-Chloroallyl aldehyde + NADH + H+ (R05233, EC 1.1.1.1). Catalysed by acetaldehyde dehydrogenase / alcohol dehydrogenase: SFBM_1344.
  trans-3-Chloroallyl aldehyde <=> trans-3-Chloroacrylic acid. trans-3-Chloroallyl aldehyde + H2O <=> trans-3-Chloroacrylic acid + 2 H+ (R05237, EC 1.2.1.3). Catalysed by aldehyde dehydrogenase (NAD+): SFBM_0225.
  cis-3-Chloro-2-propene-1-ol <=> cis-3-Chloroallyl aldehyde. cis-3-Chloro-2-propene-1-ol + NAD+ <=> cis-3-Chloroallyl aldehyde + NADH + H+ (R05234, EC 1.1.1.1). Catalysed by acetaldehyde dehydrogenase / alcohol dehydrogenase: SFBM_1344.
  cis-3-Chloroallyl aldehyde <=> cis-3-Chloroacrylic acid. cis-3-Chloroallyl aldehyde + H2O <=> cis-3-Chloroacrylic acid + 2 H+ (R05238, EC 1.2.1.3). Catalysed by aldehyde dehydrogenase (NAD+): SFBM_0225.
  1-Hydroxymethylnaphthalene <=> 1-Naphthaldehyde. 1-Hydroxymethylnaphthalene + NAD+ <=> 1-Naphthaldehyde + NADH + H+ (R06917, EC 1.1.1.1). Catalysed by acetaldehyde dehydrogenase / alcohol dehydrogenase: SFBM_1344.
  (2-Naphthyl)methanol <=> 2-Naphthaldehyde. (2-Naphthyl)methanol + NAD+ <=> 2-Naphthaldehyde + NADH + H+ (R06927, EC 1.1.1.1). Catalysed by acetaldehyde dehydrogenase / alcohol dehydrogenase: SFBM_1344.

This pathway is Microbial metabolism in diverse environments - Candidatus Arthromitus sp. SFB-mouse-Japan.
KEGG pathway asf01120
Class: Pathway map

[Modules complete in this genome]
  Phosphate acetyltransferase-acetate kinase pathway, acetyl-CoA => acetate (M00579)

[Related pathways]
  Glycolysis / Gluconeogenesis; Citrate cycle (TCA cycle); Pentose phosphate pathway; Fructose and mannose metabolism; Ascorbate and aldarate metabolism; Purine metabolism; Glycine, serine and threonine metabolism; Lysine biosynthesis; Tyrosine metabolism; Inositol phosphate metabolism; Pyruvate metabolism; Chloroalkane and chloroalkene degradation; Naphthalene degradation; Glyoxylate and dicarboxylate metabolism; Methane metabolism; Carbon fixation by Calvin cycle; Other carbon fixation pathways; Nicotinate and nicotinamide metabolism; Nitrogen metabolism
